Valine, leucine and isoleucine biosynthesis in Haemophilus influenzae PittEE
Subsystem of 374930.9 (emmamglass/PATHGENN), a genome-scale metabolic model of Haemophilus influenzae PittEE. It holds 17 reactions and 10 genes.
The model file names no subsystems; reactions are grouped by the subsystem or pathway that their identifiers have in BiGG, VMH, KEGG or MetaCyc, so a group may be only a fragment of its pathway.
The model names genes by KEGG entries, such as hip:CGSHiEE_07025. These are probably homologs, not this organism's own genes.

reaction | equation | compartment | EC | gene rule | PMID
rxn32196_c: (R)-2-Methylmalate Hydro-Lyase | D-Citramalate ⇌ H2O + Citraconate | cytosol | 4.2.1.35 | hip:CGSHiEE_07025 or hip:CGSHiEE_07020 | -
rxn33387_c: 2-methylmaleate hydratase | Citraconate + H2O ⇌ D-erythro-3-Methylmalate | cytosol | - | hip:CGSHiEE_07025 or hip:CGSHiEE_07020 | -
rxn32091_c: (2R,3S)-3-methylmalate:NAD+ oxidoreductase | NAD + D-erythro-3-Methylmalate → NADH + CO2 + 2-Oxobutyrate | cytosol | 1.1.1.85 | hip:CGSHiEE_07030 | -
rxn27667_c: Acetolactate Synthase | Pyruvate + H+ + 2-Oxobutyrate ⇌ CO2 + 2-Aceto-2-hydroxybutanoate | cytosol | 2.2.1.6 | hin:HI1584 or hip:CGSHiEE_08430 or hip:CGSHiEE_05525 | -
rxn32798_c: (S)-2-Aceto-2-hydroxybutanoate:NADP+ oxidoreductase (isomerizing) | 2-Aceto-2-hydroxybutanoate ⇌ (R)-3-Hydroxy-3-methyl-2-oxopentanoate | cytosol | 1.1.1.86, 5.4.99.3 | hin:HI0682 | -
rxn31982_c: (R)-2,3-Dihydroxy-3-methylpentanoate:NADP+ oxidoreductase | NADP + 2,3-Dihydroxy-3-methylvalerate ⇌ NADPH + H+ + (R)-3-Hydroxy-3-methyl-2-oxopentanoate | cytosol | 1.1.1.86 | hin:HI0682 | -
rxn33015_c: Isopropylmalate Isomerase | 3-Isopropylmalate ⇌ H2O + 2-Isopropylmaleate | cytosol | 4.2.1.33 | hip:CGSHiEE_07025 or hip:CGSHiEE_07020 | -
rxn27543_c: Isopropylmalate Isomerase | 2-Isopropylmalate ⇌ 2-Isopropylmaleate + H2O | cytosol | 4.2.1.33 | hip:CGSHiEE_07025 or hip:CGSHiEE_07020 | -
rxn27818_c: Dihydroxy-Acid Dehydratase | 2,3-Dihydroxy-3-methylvalerate → 3MOP + H2O | cytosol | 4.2.1.9 | hip:CGSHiEE_08425 | -
rxn31783_c: (R)-2,3-Dihydroxy-3-methylbutanoate:NADP+ oxidoreductase | NADP + 2,3-Dihydroxy-isovalerate ⇌ NADPH + H+ + 2-Oxo-3-hydroxyisovalerate | cytosol | 1.1.1.86 | hin:HI0682 | -
rxn32500_c: (S)-2-Acetolactate methylmutase | (2S)-2-hydroxy-2-methyl-3-oxobutanoate ⇌ 2-Oxo-3-hydroxyisovalerate | cytosol | 1.1.1.86, 5.4.99.3 | hin:HI0682 | -
rxn30334_c: (S)-2-acetolactate pyruvate-lyase (carboxylating) | 2 Pyruvate + H+ → CO2 + (2S)-2-hydroxy-2-methyl-3-oxobutanoate | cytosol | 2.2.1.6, 4.1.3.18 | hin:HI1584 or hip:CGSHiEE_08430 or hip:CGSHiEE_05525 | -
rxn35351_c: (R)-2,3-Dihydroxy-3-methylbutanoate:NADP+ oxidoreductase (isomerizing) | (2S)-2-hydroxy-2-methyl-3-oxobutanoate + NADPH + H+ ⇌ NADP + (2R)-2,3-dihydroxy-3-methylbutanoate | cytosol | 1.1.1.86 | hin:HI0682 | -
rxn35527_c: (R)-2,3-Dihydroxy-3-methylbutanoate hydro-lyase | (2R)-2,3-dihydroxy-3-methylbutanoate → 3-Methyl-2-oxobutanoate + H2O | cytosol | 4.2.1.9 | hip:CGSHiEE_08425 | -
rxn29946_c: Valine--Pyruvate Aminotransferase | Pyruvate + L-Valine ⇌ L-Alanine + 3-Methyl-2-oxobutanoate | cytosol | 2.6.1.66 | hip:CGSHiEE_01630 | -
rxn30151_c: 2-Isopropylmalate Synthase | H2O + Acetyl-CoA + 3-Methyl-2-oxobutanoate → CoA + H+ + 2-Isopropylmalate | cytosol | 2.3.3.13, 4.1.3.12 | hip:CGSHiEE_07035 | -
rxn37956_c: (2R,3S)-3-isopropylmalate:NAD+ oxidoreductase | NAD + 3-Isopropylmalate ⇌ 2-isopropyl-3-oxosuccinate + NADH + H+ | cytosol | 1.1.1.85 | hip:CGSHiEE_07030 | -